AGORA2 Streptococcus mutans TCI 400: Valine, leucine, and isoleucine metabolism
Organism: Streptococcus mutans TCI 400
26 reactions and 24 genes.

1. (R)-2,3-Dihydroxy-3-methylpentanoate:NADP+ oxidoreductase (23DHMPO), EC 1.1.1.86
   (R)-2,3-Dihydroxy-3-methylpentanoate + NADP+ <=> (R)-3-Hydroxy-3-methyl-2-oxopentanoate + H+ + NADPH  (cytosol)
   Genes: (K3Y_RS0100940 or ilvC [WP_002262760.1]) or (ilvC [WP_002262760.1] or K3Y_RS0100940)
   MetaNetX MNXR83171

2. (S)-2-Aceto-2-hydroxybutanoate isomerase (2AHBUTI), EC 1.1.1.86, 5.4.99.3
   (S)-2-Aceto-2-hydroxybutanoate <=> (R)-3-Hydroxy-3-methyl-2-oxopentanoate  (cytosol)
   Genes: (K3Y_RS0100940 or ilvC [WP_002262760.1]) or (K3Y_RS0100940 or ilvC [WP_002262760.1])
   MetaNetX MNXR76597

3. acyl-CoA dehydrogenase (Isobutiryl-CoA) (ACOADH2), EC 1.3.8.1
   2 isobutyryl-CoA(4-) + O2 => 2 2-Methylprop-2-enoyl-CoA + 2 H2O  (cytosol)
   Genes: K3Y_RS0104215
   MetaNetX MNXR428

4. dihydroxy-acid dehydratase (2,3-dihydroxy-3-methylbutanoate) (DHAD1), EC 4.2.1.9
   (R)-2,3-Dihydroxy-3-methylbutanoate => 3-methyl-2-oxobutanoate + H2O  (cytosol)
   Genes: WP_002262431.1 or K3Y_RS0109290
   MetaNetX MNXR68691

5. 3-methyl-2-oxobutanoate synthase (3MOBS), EC 2.3.3.13, 4.1.3.12
   3-Carboxy-3-hydroxy-4-methylpentanoate + CoA + H+ <=> 3-methyl-2-oxobutanoate + Acetyl-CoA + H2O  (cytosol)
   Genes: I6L88_RS02730 [WP_002264341.1] or K3Y_RS0106085
   MetaNetX MNXR3135

6. Valine Transaminase (VALTA), EC 2.6.1.42, 2.6.1.6
   2-Oxoglutarate + L-valine <=> 3-methyl-2-oxobutanoate + L-glutamate  (cytosol)
   Genes: K3Y_RS0105340
   KEGG R01214; MetaNetX MNXR96230

7. Isoleucine Transaminase (ILETA), EC 2.6.1.42
   2-Oxoglutarate + L-isoleucine <=> 3-methyl-2-oxopentanoate + L-glutamate  (cytosol)
   Genes: K3Y_RS0105340
   Rhea 24804; KEGG R02199; MetaNetX MNXR96228

8. 2-oxoisovalerate dehydrogenase (acylating; 3-methyl-2-oxopentanoate) (OIVD3), EC 1.2.1.25
   3-methyl-2-oxopentanoate + CoA + NAD+ => 2-methylbutanoyl-CoA(4-) + CO2 + NADH  (cytosol)
   MetaNetX MNXR79602

9. (S)-2-methylbutanoyl-CoA:oxygen 2,3-oxidoreductase (ACOAD20), EC 1.3.8.1
   2 2-methylbutanoyl-CoA(4-) + O2 => 2 2-methylcrotonoyl-CoA(4-) + 2 H2O  (cytosol)
   Genes: K3Y_RS0104215
   MetaNetX MNXR79601

10. Leucine Transaminase (LEUTA), EC 2.6.1.42, 2.6.1.6, 2.6.1.67
   2-Oxoglutarate + L-leucine <=> 4-methyl-2-oxopentanoate + L-glutamate  (cytosol)
   Genes: K3Y_RS0105340
   Rhea 18324; KEGG R01090; MetaNetX MNXR96229

11. 2-oxoisovalerate dehydrogenase (acylating; 4-methyl-2-oxopentaoate) (OIVD1r), EC 1.2.1.25
   4-methyl-2-oxopentanoate + CoA + NAD+ <=> CO2 + Isovaleryl-CoA + NADH  (cytosol)
   MetaNetX MNXR3955

12. Dihydroxy-acid dehydratase (2,3-dihydroxy-3-methylpentanoate) (DHAD2), EC 4.2.1.9
   (R)-2,3-Dihydroxy-3-methylpentanoate => 3-methyl-2-oxopentanoate + H2O  (cytosol)
   Genes: K3Y_RS0109290 or WP_002262431.1
   MetaNetX MNXR79704

13. (2R,3S)-3-methylmalate:NAD+ oxidoreductase (IPMD2)
   D-erythro-3-Methylmalate + NAD+ => 2-Oxobutanoate + CO2 + NADH  (cytosol)
   Genes: WP_019317742.1 or WP_002262707.1 or K3Y_RS0106080

14. (S)-2-Aceto-2-hydroxybutanoate pyruvate-lyase (carboxylating) (ACHBPL), EC 2.2.1.6
   2-Oxobutanoate + Hydroxy ethyl Thiamin diphosphate <=> (S)-2-Aceto-2-hydroxybutanoate + Thiamine diphosphate  (cytosol)
   Genes: ((ilvN [WP_002262761.1] or K3Y_RS0100935) and K3Y_RS0100930) or (I6L88_RS07820 [WP_002262762.1] or WP_002267190.1)
   MetaNetX MNXR79679

15. pyruvatethiamin diphosphate acetaldehydetransferase (ACLS_a), EC 2.2.1.6
   H+ + Pyruvate + Thiamine diphosphate => CO2 + Hydroxy ethyl Thiamin diphosphate  (cytosol)
   Genes: (K3Y_RS0100930 and (K3Y_RS0100935 or ilvN [WP_002262761.1])) or K3Y_RS0106375 or (K3Y_RS0106245 and K3Y_RS0106250) or (WP_002267190.1 or I6L88_RS07820 [WP_002262762.1])
   MetaNetX MNXR73600

16. 2-Acetolactate pyruvate-lyase (carboxylating) (ACLS_b), EC 2.2.1.6
   (S)-2-Acetolactate + Thiamine diphosphate <=> Hydroxy ethyl Thiamin diphosphate + Pyruvate  (cytosol)
   Genes: ((ilvN [WP_002262761.1] or K3Y_RS0100935) and K3Y_RS0100930) or K3Y_RS0106375 or (WP_002267190.1 or I6L88_RS07820 [WP_002262762.1])
   MetaNetX MNXR70454

17. acetolactate synthase (ACLS), EC 2.2.1.6
   H+ + 2 Pyruvate => (S)-2-Acetolactate + CO2  (cytosol)
   Genes: I6L88_RS07820 [WP_002262762.1] or WP_002267190.1
   MetaNetX MNXR68259

18. (S)-2-Acetolactate isomerase (ALACI), EC 5.4.99.3, 1.1.1.86
   (S)-2-Acetolactate <=> 2-Oxo-3-hydroxyisovalerate  (cytosol)
   Genes: ilvC [WP_002262760.1] or K3Y_RS0100940
   MetaNetX MNXR74397

19. ketol-acid reductoisomerase (2,3-dihydroxy-3-methylbutanoate) (KARA3), EC 1.1.1.86
   (R)-2,3-Dihydroxy-3-methylbutanoate + NADP+ <=> 2-Oxo-3-hydroxyisovalerate + H+ + NADPH  (cytosol)
   Genes: (K3Y_RS0100940 or ilvC [WP_002262760.1]) or (ilvC [WP_002262760.1] or K3Y_RS0100940)
   MetaNetX MNXR74267

20. ketol-acid reductoisomerase (2,3-dihydroxy-3-methylbutanoate) (KARA1), EC 1.1.1.86
   (R)-2,3-Dihydroxy-3-methylbutanoate + NADP+ <=> (S)-2-Acetolactate + H+ + NADPH  (cytosol)
   Genes: (K3Y_RS0100940 or ilvC [WP_002262760.1]) or (K3Y_RS0100940 or ilvC [WP_002262760.1])
   MetaNetX MNXR69294

21. Lipoamide synthase (LPAMS), EC 1.2.4.1
   S-Acetyldihydrolipoamide + Thiamine diphosphate => Hydroxy ethyl Thiamin diphosphate + lipoamide  (cytosol)
   Genes: K3Y_RS0106250 and K3Y_RS0106245
   MetaNetX MNXR79609

22. 3-isopropylmalate dehydrogenase (EC 1.1.1.85) (IPMDr)
   3-Carboxy-2-hydroxy-4-methylpentanoate + NAD+ <=> 3-Carboxy-4-methyl-2-oxopentanoate + H+ + NADH  (cytosol)
   Genes: (WP_002262707.1 or WP_019317742.1 or K3Y_RS0106080) or (K3Y_RS0106080 or WP_002262707.1 or WP_019317742.1)
   MetaNetX MNXR3132

23. 2-Oxo-4-methyl-3-carboxypentanoate decarboxylation (OMCDC), EC 1.1.1.85
   3-Carboxy-4-methyl-2-oxopentanoate + H+ => 4-methyl-2-oxopentanoate + CO2  (cytosol)
   Genes: WP_002262707.1 or WP_019317742.1 or K3Y_RS0106080
   MetaNetX MNXR3962

24. 3-isopropylmalate dehydratase (IPPMIa), EC 4.2.1.33
   3-Carboxy-2-hydroxy-4-methylpentanoate <=> 2-Isopropylmaleate + H2O  (cytosol)
   Genes: (K3Y_RS0106070 or leuD [WP_002262705.1]) or (leuC [WP_002262706.1] or K3Y_RS0106075) or ((K3Y_RS0106075 or leuC [WP_002262706.1]) and (leuD [WP_002262705.1] or K3Y_RS0106070))
   MetaNetX MNXR3134

25. 2-isopropylmalate hydratase (IPPMIb), EC 4.2.1.33
   2-Isopropylmaleate + H2O <=> 3-Carboxy-3-hydroxy-4-methylpentanoate  (cytosol)
   Genes: (leuD [WP_002262705.1] or K3Y_RS0106070) or (leuC [WP_002262706.1] or K3Y_RS0106075) or ((leuD [WP_002262705.1] or K3Y_RS0106070) and (K3Y_RS0106075 or leuC [WP_002262706.1]))
   MetaNetX MNXR3133

26. (2R,3S)-2-methylmalyl-CoA hydro-lyase (2-methylfumaryl-CoA-forming) (MMCOAHL)
   L-erythro-3-Methylmalyl-CoA <=> H2O + H+ + Mesaconyl-CoA  (cytosol)
   Genes: WP_002266868.1

Genes: K3Y_RS0100940, ilvC, I6L88_RS02730, K3Y_RS0106085, ilvN, K3Y_RS0100935, K3Y_RS0100930, I6L88_RS07820, WP_002267190.1, K3Y_RS0106375, K3Y_RS0106245, K3Y_RS0106250, K3Y_RS0104215, WP_002262431.1, K3Y_RS0109290, K3Y_RS0105340, WP_019317742.1, WP_002262707.1, K3Y_RS0106080, K3Y_RS0106070, leuD, leuC, K3Y_RS0106075, WP_002266868.1